One subsystem of Path2Models BMID000000142109, a genome-scale metabolic model of Bordetella pertussis (strain ATCC 9797 / DSM 5571 / NCTC 10739 / 18323): 2 reactions and 5 genes.
The model assigns no subsystems; reactions are grouped by the KEGG pathway of their KEGG reaction, so a group may be only a fragment of its pathway. Arrows are two-way because the pipeline did not curate directions.

1. L-Phenylalanine:2-oxoglutarate aminotransferase, EC 2.6.1.1, 2.6.1.24, 2.6.1.42, 2.6.1.5, 2.6.1.57, 2.6.1.58, 2.6.1.60, 2.6.1.7, 2.6.1.9
   2-oxoglutarate + L-phenylalanine <=> keto-phenylpyruvate + L-glutamate  (intracellular)
   Genes: BN118_1658 or BN118_3081 or BN118_1732 or BN118_3566 or BN118_1889

2. L-phenylalanine:pyruvate aminotransferase, EC 2.6.1.58
   pyruvate + L-phenylalanine <=> keto-phenylpyruvate + L-alanine zwitterion  (intracellular)
   Genes: BN118_1658 or BN118_1732 or BN118_1889 or BN118_3081 or BN118_3566

Subsystem: Tropane, piperidine and pyridine alkaloid biosynthesis